One subsystem of A_ory_gurobi (Anna-cell/mimeco), a genome-scale metabolic model of an organism or community that the file does not name: 11 reactions and 6 genes.
The model file names no subsystems; reactions are grouped by the subsystem or pathway that their identifiers have in BiGG, VMH, KEGG or MetaCyc, so a group may be only a fragment of its pathway.

1. L-aminoadipate-semialdehyde dehydrogenase (NADH), EC 1.2.1.31
   L 2 Aminoadipate 6 semialdehyde + H2O + Nicotinamide adenine dinucleotide → L 2 Aminoadipate + 2 H+ + Nicotinamide adenine dinucleotide - reduced  (cytosol)

2. 2 aminoadipate transaminase, EC 2.6.1.39
   2 Oxoadipate + L-Glutamate ⇌ L 2 Aminoadipate + 2-Oxoglutarate  (cytosol)
   Genes: WP_089179630.1

3. 5-aminopentanoate:2-oxoglutarate aminotransferase, EC 2.6.1.48
   5-Aminopentanoate + 2-Oxoglutarate ⇌ L-Glutamate + 5-Oxopentanoate  (cytosol)
   Genes: WP_089179759.1

4. Glutarate-semialdehyde:NAD+ oxidoreductase, EC 1.2.1.20
   H2O + Nicotinamide adenine dinucleotide + 5-Oxopentanoate ⇌ Glutarate + 2 H+ + Nicotinamide adenine dinucleotide - reduced  (cytosol)
   Genes: WP_063353568.1

5. Glutarate hydroxylase
   2-Oxoglutarate + Glutarate + O2 → (S)-2-Hydroxyglutarate + CO2 + Succinate  (cytosol)

6. Cadaverine aminotranferase
   1,5-Diaminopentane + 2-Oxoglutarate → L-Glutamate + H2O + H+ + Piperideine  (cytosol)

7. Piperideine dehydrogenase, EC 1.5.1
   2 H2O + Nicotinamide adenine dinucleotide + Piperideine → 5-Aminopentanoate + H+ + Nicotinamide adenine dinucleotide - reduced  (cytosol)

8. D Amino acid dehydrogenase
   Flavin adenine dinucleotide oxidized + H2O + D-Lysine → 6-Amino-2-oxohexanoate + Flavin adenine dinucleotide reduced + Ammonium  (cytosol)
   Genes: WP_089179747.1

9. D Lysinepyruvate aminotransferase
   D-Lysine + Pyruvate ⇌ 6-Amino-2-oxohexanoate + D-Alanine  (cytosol)

10. 2 Oxoadipatelipoamde 2 oxidoreductase decarboxylating and acceptor succinylating, EC 1.2.4.2
   2 Oxoadipate + H+ + Lipoamide → S-Glutaryldihydrolipoamide + CO2  (cytosol)
   Genes: WP_089178746.1

11. Glutaryl CoAdihydrolipoamide S succinyltransferase, EC 2.3.1.61
   S-Glutaryldihydrolipoamide + Coenzyme A ⇌ Dihydrolipoamide + Glutaryl-CoA mitochondria  (cytosol)
   Genes: WP_063354873.1 or WP_089178746.1

Genes: WP_089179630.1, WP_089179759.1, WP_089179747.1, WP_063354873.1, WP_089178746.1, WP_063353568.1

Subsystem: Lysine metabolism